AGORA2 Proteus mirabilis HI4320: Reactions with no subsystem
Organism: Proteus mirabilis HI4320
3 reactions and 1 gene.

1. S-Adenosyl-L-methionine: N-Acetyl-N6,N6,O-tridemethylpuromycin-5-phosphate N-methyltransferase
   S-Adenosyl-L-methionine + N-Acetyl-N6,N6,O-tridemethylpuromycin-5-phosphate <-> S-Adenosyl-L-homocysteine + H+ + N-Acetyl-N6,O-didemethylpuromycin-5-phosphate  (cytoplasm)
   Genes: PMI_RS06965 [WP_012367996.1]

2. S-Adenosyl-L-methionine: N-Acetyl-N6,O-didemethylpuromycin-5-phosphate N-methyltransferase
   S-Adenosyl-L-methionine + N-Acetyl-N6,O-didemethylpuromycin-5-phosphate <-> S-Adenosyl-L-homocysteine + H+ + N-Acetyl-O-demethylpuromycin-5-phosphate  (cytoplasm)
   Genes: PMI_RS06965 [WP_012367996.1]

3. bio1
   0.0079397 10-Formyltetrahydrofolate + 0.0079397 2-Demethylmenaquinone 8 + 0.0079397 5-Methyltetrahydrofolate + 0.0079397 acyl carrier protein + 0.0018061 Peptidoglycan polymer (n subunits) + 0.0079397 Adenosylcobalamin + 0.26756 L-alanine + 0.0079397 S-Adenosyl-L-methionine + 0.1934 L-arginine + 0.14833 L-asparagine + 0.14833 L-aspartate + 41.2914 ATP + 0.0079397 calcium(2+) + 0.0079397 Chloride + 0.0085871 cardiolipin (tetraoctadecanoyl, n-C18:0) + 0.0085871 cardiolipin (14-methyl-hexadecanoyl, anteiso-C17) + 0.0085871 cardiolipin (15-methyl-hexadecanoyl, iso-C17) + 0.0079397 CoA + 0.0079397 Co2+ + 0.025039 core oligosaccharide lipid A + 0.026124 CTP + 0.0079397 Cu2+ + 0.056954 L-cysteine + 0.016421 dATP + 0.010455 dCTP + 0.010455 dGTP + DNA replication + 0.016421 dTTP + 0.0079397 FAD + 0.0079397 Fe2+ + 0.0079397 Fe3+ + 0.261 L-glutamine + 0.261 L-glutamate + 0.40933 Glycine + 0.0079397 Reduced glutathione + 0.042403 GTP + 41.257 H+ + 0.081948 L-histidine + 0.27043 L-isoleucine + 0.0079397 potassium + 0.02504 KDO(2)-lipid IV(A) with laurate + 0.34746 L-leucine + 0.3237 L-lysine + 0.1135 L-methionine + 0.0079397 magnesium + 0.0079397 Mn2+ + 0.0079397 Menaquinone 8 + 0.0079397 NAD+ + 0.0079397 NADP+ + 0.0085871 phosphatidylethanolamine (dioctadecanoyl, n-C18:0) + 0.0085871 Phosphatidylethanolamine (14-methyl-hexadecanoyl, anteiso-C17) + 0.0085871 Phosphatidylethanolamine (15-methyl-hexadecanoyl, iso-C17) + 0.0085871 Phosphatidylglycerol (dioctadecanoyl, n-C18:0) + 0.0085871 Phosphatidylglycerol (14-methyl-hexadecanoyl, anteiso-C17) + 0.0085871 Phosphatidylglycerol (15-methyl-hexadecanoyl, iso-C17) + 0.17619 L-phenylalanine + 0.0079397 Protoheme + 0.16103 L-proline + Protein biosynthesis + 0.0079397 Putrescine + 0.0079397 Pyridoxal 5-phosphate + 0.0079397 Ubiquinone-8 + 0.0079397 Riboflavin + RNA transcription + 0.21675 L-serine + 0.0079397 Siroheme + 0.0079397 sulfate + 0.0079397 Spermidine + 0.0079397 5,6,7,8-Tetrahydrofolate + 0.0079397 Thiamine diphosphate + 0.18684 L-threonine + 0.054496 L-tryptophan + 0.11104 L-tyrosine + 0.0018061 Undecaprenyl diphosphate + 0.028225 UTP + 0.30772 L-valine + 0.0079397 Zinc -> 0.0072242 Peptidoglycan polymer (n-1 subunits) + 41.257 ADP + 0.0079397 apoprotein + Produced biomass + 0.0079397 Cobinamide + 0.0079397 5,6-Dimethylbenzimidazole + 45.354 H2O + 41.2491 phosphate + 0.1849 Diphosphate  (cytoplasm)